Model Exported from COBRA Toolbox (hongzhonglu/yeast_GEM_multi_omics_analysis): Folate biosynthesis
Organism: Saccharomyces cerevisiae S288C
9 reactions and 7 genes.

1. 4-amino-4-deoxychorismate synthase
   chorismate + L-glutamine → 4-amino-4-deoxychorismate + L-glutamate  (cytoplasm)
   Genes: ABZ1

2. 4-aminobenzoate synthase
   4-amino-4-deoxychorismate → 4-aminobenzoate + H+ + pyruvate  (cytoplasm)
   Genes: ABZ2

3. dihydrofolate synthase
   7,8-dihydropteroate + ATP + L-glutamate → ADP + dihydrofolic acid + H+ + phosphate  (cytoplasm)
   Genes: FOL3
   Note: MetaNetX ID curated (PR #220)

4. dihydrofolate reductase
   dihydrofolic acid + H+ + NADPH → NADP(+) + THF  (cytoplasm)
   Genes: DFR1

5. dihydroneopterin aldolase
   7,8-dihydroneopterin → 2-amino-6-(hydroxymethyl)-7,8-dihydropteridin-4-ol + glycolaldehyde  (cytoplasm)
   Genes: FOL1

6. dihydropteroate synthase
   2-amino-6-(hydroxymethyl)-7,8-dihydropteridin-4-ol + 4-aminobenzoate → 7,8-dihydropteroate + H2O  (cytoplasm)
   Genes: FOL1
   Note: MetaNetX ID curated (PR #220)

7. GTP cyclohydrolase I
   GTP + H2O → 7,8-dihydroneopterin 3'-triphosphate + formate + H+  (cytoplasm)
   Genes: FOL2

8. dihydroneopterin triphosphate pyrophosphatase
   7,8-dihydroneopterin 3'-triphosphate + H2O → 7,8-dihydroneopterin 3'-phosphate + diphosphate + H+  (cytoplasm)

9. dihydroneopterin monophosphate dephosphorylase
   7,8-dihydroneopterin 3'-phosphate + H2O → 7,8-dihydroneopterin + phosphate  (cytoplasm)
   Genes: GET3
   Note: MetaNetX ID curated (PR #220)

Genes: ABZ1, ABZ2, DFR1, FOL3, FOL1, GET3, FOL2